One subsystem of GCA_003315195.1 (dienerlab/2026_strain_course), a genome-scale metabolic model of an organism or community that the file does not name: 5 reactions and 2 genes.

1. protoheme ferro-lyase (protoporphyrin-forming), EC 4.98.1.1
   Fe2+ + Protoporphyrin <=> 2 H+ + Heme  (cytosol)
   Genes: QNRV01000021_1_52

2. Uroporphyrinogen-III carboxy-lyase, EC 4.1.1.37
   4 H+ + UroporphyrinogenIII => 4 CO2 + CoproporphyrinogenIII  (cytosol)
   Genes: QNRV01000002_1_80

3. Coproporphyrinogen:oxygen oxidoreductase(decarboxylating), EC 1.3.3.3
   2 H+ + O2 + CoproporphyrinogenIII => 2 H2O + 2 CO2 + ProtoporphyrinogenIX  (cytosol)

4. coproporphyrinogen oxidase, EC 1.3.3.3
   2 H+ + 2 O2 + CoproporphyrinogenIII => 2 CO2 + 2 H2O2 + ProtoporphyrinogenIX  (cytosol)

5. Uroporphyrinogen I carboxy-lyase, EC 4.1.1.37
   4 H+ + UroporphyrinogenI => 4 CO2 + CoproporphyrinogenI  (cytosol)
   Genes: QNRV01000002_1_80

Subsystem: heme b biosynthesis I (aerobic)